Organism: Homo sapiens
Category: Metabolic

Summary
A triglyceride (TG, triacylglycerol, TAG, or triacylglyceride) is an ester derived from glycerol and three fatty acids. Triglycerides are the main constituents of body fat in humans and other animals, as well as vegetable fat. They are also present in the blood to enable the bidirectional transference of adipose fat and blood glucose from the liver, and are a major component of human skin oils. (Wikipedia) De novo biosynthesis of triglycerides is also known as the phosphatidic acid pathway, and it is mainly associated with the liver and adipose tissue. All membrane-localized enzymes are coloured dark green in the image. First, dihydroxyacetone phosphate (or glycerone phosphate) from glycolysis is used by the cytosolic enzyme glycerol-3-phosphate dehydrogenase [NAD(+)] to synthesize sn-glycerol 3-phosphate. Second, the mitochondrial outer membrane enzyme glycerol-3-phosphate acyltransferase esterifies an acyl-group to the sn-1 position of sn-glycerol 3-phosphate to form 1-acyl-sn-glycerol 3-phosphate (lysophosphatidic acid or LPA). The next three steps are localized to the endoplasmic reticulum membrane. The enzyme 1-acyl-sn-glycerol-3-phosphate acyltransferase converts LPA into phosphatidic acid (1,2-diacyl-sn-glycerol 3-phosphate) by esterifying an acyl-group to the sn-2 position of the glycerol backbone. Next, magnesium-dependent phosphatidate phosphatase catalyzes the conversion of phosphatidic acid into diacylglycerol. Last, the enzyme diacylglycerol O-acyltransferase synthesizes triacylglycerol from diacylglycerol and a fatty acyl-CoA.

Reactions
1. NADH + Dihydroxyacetone phosphate + Hydrogen Ion => NAD + Glycerol 3-phosphate; enzyme: Glycerol-3-phosphate dehydrogenase [NAD(+)], cytoplasmic (GPD1)
2. Heneicosanoyl-CoA + Glycerol 3-phosphate => Coenzyme A + LPA(21:0/0:0); enzyme: Glycerol-3-phosphate acyltransferase 1, mitochondrial (GPAM)
3. LPA(21:0/0:0) + Isotridecanoyl-CoA => Coenzyme A + PA(21:0/i-13:0); enzyme: 1-acyl-sn-glycerol-3-phosphate acyltransferase alpha (AGPAT1)
4. PA(21:0/i-13:0) + Water => Phosphate + DG(21:0/i-13:0/0:0); enzyme: Phosphatidate phosphatase LPIN1 (LPIN1)
5. Isotetracosanoyl-CoA + DG(21:0/i-13:0/0:0) => Coenzyme A + TG(21:0/i-13:0/i-24:0); enzyme: Diacylglycerol O-acyltransferase 1 (DGAT1)

Linked pathways
Glycolysis via Dihydroxyacetone phosphate

Proteins
Glycerol-3-phosphate acyltransferase 1, mitochondrial (GPAM, Q9HCL2); Glycerol-3-phosphate dehydrogenase [NAD(+)], cytoplasmic (GPD1, P21695); 1-acyl-sn-glycerol-3-phosphate acyltransferase alpha (AGPAT1, Q99943); Diacylglycerol O-acyltransferase 1 (DGAT1, O75907); Phosphatidate phosphatase LPIN1 (LPIN1, Q14693)

Metabolites
Coenzyme A; DG(21:0/i-13:0/0:0); Dihydroxyacetone phosphate; Glycerol 3-phosphate; Heneicosanoyl-CoA; Hydrogen Ion; Isotetracosanoyl-CoA; Isotridecanoyl-CoA; LPA(21:0/0:0); NAD; NADH; PA(21:0/i-13:0); Phosphate; TG(21:0/i-13:0/i-24:0); Water

References
PMID 18238778, PMID 21873652, PMID 16214399, PMID 8944226, PMID 24549054, PMID 7772607, PMID 14702039, PMID 17974005

Pathway: De Novo Triacylglycerol Biosynthesis TG(21:0/i-13:0/i-24:0) (SMP0035720, PW036622)